One subsystem of AA6 (Toepfer-Lab/C7-maize-syncom), a genome-scale metabolic model of an organism or community that the file does not name: 3 reactions and 9 genes.
The model file names no subsystems; reactions are grouped by the subsystem or pathway that their identifiers have in BiGG, VMH, KEGG or MetaCyc, so a group may be only a fragment of its pathway.

1. Alcohol dehydrogenase  glycerol  NADP, EC 1.1.1.2, 1.1.1.21, 1.1.1.372, 1.1.1.72
   D-Glyceraldehyde + H+ + NADPH <=> Glycerol + NADP+  (cytosol)
   Genes: WP_079214742.1 or WP_079214878.1 or WP_079216439.1
   Rhea 23592, 23593; KEGG R01041; MetaNetX MNXR95711

2. Dihydroxyacetone kinase, EC 2.7.1.29
   ATP + Dihydroxyacetone => ADP + Dihydroxyacetone phosphate + H+  (cytosol)
   Genes: WP_079214575.1 or WP_079215536.1
   Rhea 15773, 15774; KEGG R01011; MetaNetX MNXR97361

3. D-Glyceraldehyde dehydrogenase, EC 1.2.1.3
   D-Glyceraldehyde + H2O + NAD+ => (R)-Glycerate + 2 H+ + NADH  (cytosol)
   Genes: WP_079214219.1 or WP_079215377.1 or WP_079218783.1 or WP_079218785.1
   Rhea 30783, 30784; KEGG R01752; MetaNetX MNXR100310

Genes: WP_079214742.1, WP_079214878.1, WP_079216439.1, WP_079214575.1, WP_079215536.1, WP_079214219.1, WP_079215377.1, WP_079218783.1, WP_079218785.1

Subsystem: Glycerolipid metabolism